One subsystem of Lactobacillus helveticus strain CAUH18 (Tjmoutinho/Lactobacillus), a genome-scale metabolic model of Lactobacillus helveticus: 9 reactions and 8 genes.
The model file names no subsystems; reactions are grouped by the subsystem or pathway that their identifiers have in BiGG, VMH, KEGG or MetaCyc, so a group may be only a fragment of its pathway.

reaction | equation | compartment | EC | gene rule | PMID
ATP:(R)-mevalonate 5-phosphotransferase | ATP + Mevalonic acid <=> ADP + H+ + 5-phosphomevalonate | cytosol | 2.7.1.36 | 1587_._25_._peg_._1014 or 1587_._25_._peg_._25 | -
ATP:(R)-5-phosphomevalonate phosphotransferase | ATP + H+ + 5-phosphomevalonate <=> ADP + 5-diphosphomevalonate | cytosol | 2.7.4.2 | 1587_._25_._peg_._1012 | -
ATP:(R)-5-diphosphomevalonate carboxy-lyase (adding ATP; isopentenyl-diphosphate-forming) | ATP + 5-diphosphomevalonate => ADP + Phosphate + CO2 + Isopentenyldiphosphate | cytosol | 4.1.1.33 | 1587_._25_._peg_._1013 | -
Isopentenyl-diphosphate delta3-delta2-isomerase | Isopentenyldiphosphate <=> DMAPP | cytosol | 5.3.3.2 | 1587_._25_._peg_._1011 | -
Dimethylallyl-diphosphate:isopentenyl-diphosphate | Isopentenyldiphosphate + DMAPP => PPi + H+ + Geranyldiphosphate | cytosol | 2.5.1.1 | 1587_._25_._peg_._870 | -
Geranyl-diphosphate:isopentenyl-diphosphate geranyltrans-transferase | Isopentenyldiphosphate + Geranyldiphosphate => PPi + H+ + Farnesyldiphosphate | cytosol | 2.5.1.10 | 1587_._25_._peg_._870 or 1587_._25_._peg_._870 | -
Undecaprenyl diphosphate synthase | 8 Isopentenyldiphosphate + Farnesyldiphosphate <=> 8 PPi + 8 H+ + Bactoprenyl diphosphate | cytosol | 2.5.1.31 | 1587_._25_._peg_._925 | -
(2E,6E)-farnesyl-diphosphate:isopentenyl-diphosphate farnesyltranstransferase (adding 3 isopentenyl units) | 3 Isopentenyldiphosphate + Farnesyldiphosphate => 3 PPi + 3 H+ + all-trans-Hexaprenyl diphosphate | cytosol | 2.5.1.83 | - | -
(R)-Mevalonate:NAD+ oxidoreductase (CoA-acetylating) | 2 NAD + CoA + Mevalonic acid <=> 2 NADH + 2 H+ + HMG-CoA | cytosol | 1.1.1.88 | 1587_._25_._peg_._1713 | -

Subsystem: Terpenoid backbone biosynthesis